Tetrahydrobiopterin metabolism in Streptococcus pneumoniae GA41565
Subsystem of AGORA2 Streptococcus pneumoniae GA41565, a genome-scale metabolic model of Streptococcus pneumoniae GA41565, version 2.01. It holds 3 reactions and 2 genes.

reaction | equation | compartment | EC | gene rule | PMID
DHPR: 6, 7-Dihydropteridine Reductase | 6,7-dihydrobiopterin + H+ + NADH -> NAD+ + 5,6,7,8-tetrahydrobiopterin | cytosol | 1.5.1.34 | CN07_RS06230 | -
GTPCI: GTP Cyclohydrolase I | GTP + H2O -> 7,8-dihydroneopterin 3-triphosphate(4-) + Formate + H+ | cytosol | 3.5.4.16 | 760814.3.269_1.peg | -
r0398: NADPH:6, 7-Dihydropteridine Oxidoreductase Ec:1.5.1.34 | 6,7-dihydrobiopterin + H+ + NADPH -> NADP+ + 5,6,7,8-tetrahydrobiopterin | cytosol | - | CN07_RS06230 | -

Genes: CN07_RS06230, 760814.3.269_1.peg